Purine metabolism in Spiroplasma kunkelii CR2-3x
Subsystem of KBase model GCF_001274875.1, a genome-scale metabolic model of Spiroplasma kunkelii CR2-3x. It holds 32 reactions and 14 genes.
The model file names no subsystems; reactions are grouped by the subsystem or pathway that their identifiers have in BiGG, VMH, KEGG or MetaCyc, so a group may be only a fragment of its pathway.

1. inosine:phosphate alpha-D-ribosyltransferase, EC 2.4.2.1, 2.4.2.15
   Phosphate + Inosine ⇌ HYXN + Ribose 1-phosphate  (cytosol)
   Genes: SKUN_RS03965
   KEGG R01863

2. IMP:diphosphate phospho-D-ribosyltransferase, EC 2.4.2.8
   PRPP + HYXN → PPi + H+ + IMP  (cytosol)
   Genes: SKUN_RS02015 and SKUN_RS01380
   KEGG R01132

3. IMP:L-aspartate ligase (GDP-forming), EC 6.3.4.4
   GTP + L-Aspartate + IMP → Phosphate + GDP + 2 H+ + Adenylosuccinate  (cytosol)
   Genes: SKUN_RS00855
   KEGG R01135

4. N6-(1,2-dicarboxyethyl)AMP AMP-lyase (fumarate-forming), EC 4.3.2.2
   Adenylosuccinate ⇌ AMP + Fumarate  (cytosol)
   Genes: SKUN_RS00860
   KEGG R01083

5. 1-(5'-Phosphoribosyl)-5-amino-4-(N-succinocarboxamide)-imidazole AMP-lyase, EC 4.3.2.2
   SAICAR ⇌ H+ + Fumarate + AICAR  (cytosol)
   Genes: SKUN_RS00860
   KEGG R04559

6. IMP:NAD+ oxidoreductase, EC 1.1.1.205
   H2O + NAD + IMP ⇌ NADH + H+ + XMP  (cytosol)
   Genes: SKUN_RS07880
   KEGG R01130

7. Deoxyinosine:orthophosphate ribosyltransferase, EC 2.4.2.1, 2.4.2.4
   Phosphate + Deoxyinosine ⇌ HYXN + deoxyribose-1-phosphate  (cytosol)
   Genes: SKUN_RS03965
   KEGG R02748

8. Deoxyadenosine:orthophosphate ribosyltransferase, EC 2.4.2.1
   Phosphate + Deoxyadenosine ⇌ Adenine + deoxyribose-1-phosphate  (cytosol)
   Genes: SKUN_RS03965
   KEGG R02557

9. AMP:diphosphate phospho-D-ribosyltransferase, EC 2.4.2.7, 2.4.2.8
   PRPP + Adenine → PPi + AMP + H+  (cytosol)
   Genes: SKUN_RS05825
   KEGG R00190

10. Adenosine:phosphate alpha-D-ribosyltransferase, EC 2.4.2.1
   Phosphate + Adenosine ⇌ Adenine + Ribose 1-phosphate  (cytosol)
   Genes: SKUN_RS03965
   KEGG R01561

11. guanosine:phosphate alpha-D-ribosyltransferase, EC 2.4.2.1, 2.4.2.15
   Phosphate + Guanosine ⇌ Guanine + Ribose 1-phosphate  (cytosol)
   Genes: SKUN_RS03965
   KEGG R02147

12. GMP:diphosphate 5-phospho-alpha-D-ribosyltransferase, EC 2.4.2.22, 2.4.2.7, 2.4.2.8
   PRPP + Guanine → PPi + H+ + GMP  (cytosol)
   Genes: SKUN_RS02015 and SKUN_RS01380
   KEGG R01229

13. inosine-5'-phosphate:NADP+ oxidoreductase (aminating), EC 1.6.6.8, 1.7.1.7
   NADPH + 2 H+ + GMP → NADP + NH3 + IMP  (cytosol)
   Genes: SKUN_RS05470
   KEGG R01134

14. ATP:GMP phosphotransferase, EC 2.7.4.8
   ATP + H+ + GMP ⇌ ADP + GDP  (cytosol)
   Genes: SKUN_RS05035
   KEGG R00332

15. Deoxyguanosine:orthophosphate ribosyltransferase, EC 2.4.2.1, 2.4.2.4
   Phosphate + Deoxyguanosine ⇌ Guanine + deoxyribose-1-phosphate  (cytosol)
   Genes: SKUN_RS03965
   KEGG R01969

16. Xanthosine:orthophosphate ribosyltransferase, EC 2.4.2.-, 2.4.2.1
   Phosphate + Xanthosine ⇌ XAN + Ribose 1-phosphate  (cytosol)
   Genes: SKUN_RS03965
   KEGG R02297

17. XMP:pyrophosphate phosphoribosyltransferase, EC 2.4.2.22, 2.4.2.8
   PRPP + XAN → PPi + H+ + XMP  (cytosol)
   Genes: SKUN_RS02015 and SKUN_RS01380
   KEGG R02142

18. ATP:AMP phosphotransferase, EC 2.7.4.3
   ATP + AMP + H+ ⇌ 2 ADP  (cytosol)
   Genes: SKUN_RS01200
   KEGG R00127

19. rxn04457
   5-Hydroxy-2-oxo-4-ureido-2,5-dihydro-1H-imidazole-5-carboxylate → CO2 + (R)-Allantoin  (cytosol)
   KEGG R06605

20. ATP:deoxyguanosine 5'-phosphotransferase, EC 2.7.1.113
   ATP + Deoxyguanosine ⇌ ADP + H+ + dGMP  (cytosol)
   Genes: SKUN_RS03960 and SKUN_RS06105
   KEGG R01967

21. ATP:(d)GMP phosphotransferase, EC 2.7.4.12, 2.7.4.8
   ATP + H+ + dGMP ⇌ ADP + dGDP  (cytosol)
   Genes: SKUN_RS05035
   KEGG R02090

22. ATP:deoxyadenosine 5'-phosphotransferase, EC 2.7.1.76
   ATP + Deoxyadenosine ⇌ ADP + H+ + dAMP  (cytosol)
   Genes: SKUN_RS03960 and SKUN_RS06105
   KEGG R02089

23. ATP:dAMP phosphotransferase, EC 2.7.4.11, 2.7.4.3
   ATP + H+ + dAMP ⇌ ADP + dADP  (cytosol)
   Genes: SKUN_RS01200
   KEGG R01547

24. ATP:GTP 3'-diphosphotransferase, EC 2.7.6.5
   ATP + GTP ⇌ AMP + 2 H+ + Guanosine 5'-triphosphate,3'-diphosphate  (cytosol)
   Genes: SKUN_RS05820
   KEGG R00429

25. ATP:carbamate phosphotransferase, EC 2.7.2.2
   ATP + CO2 + NH3 ⇌ ADP + 2 H+ + Carbamoylphosphate  (cytosol)
   Genes: SKUN_RS00905
   KEGG R00150

26. (S)-ureidoglycolate amidohydrolase (decarboxylating), EC 3.5.1.116, 3.5.3.19
   CO2 + 2 NH3 + Glyoxalate → H2O + 2 H+ + Ureidoglycolate  (cytosol)
   KEGG R00469

27. Ribose-5-phosphate:ammonia ligase (ADP-forming), EC 6.3.4.7
   ATP + NH3 + ribose-5-phosphate → ADP + Phosphate + H+ + 5-Phosphoribosylamine  (cytosol)
   KEGG R01053

28. 5-Phospho-D-ribosylamine:glycine ligase (ADP-forming), EC 6.3.4.13
   ATP + Glycine + 5-Phosphoribosylamine → ADP + Phosphate + H+ + GAR  (cytosol)
   KEGG R04144

29. 10-Formyltetrahydrofolate:5'-phosphoribosylglycinamide formyltransferase, EC 2.1.2.2
   10-Formyltetrahydrofolate + GAR → H+ + Tetrahydrofolate + N-Formyl-GAR  (cytosol)
   KEGG R04325

30. 5'-Phosphoribosylformylglycinamide:L-glutamine amido-ligase (ADP-forming), EC 6.3.5.3
   H2O + ATP + L-Glutamine + N-Formyl-GAR → ADP + Phosphate + L-Glutamate + H+ + 5'-Phosphoribosylformylglycinamidine  (cytosol)
   KEGG R04463

31. 2-(Formamido)-N1-(5-phosphoribosyl)acetamidine cyclo-ligase (ADP-forming), EC 6.3.3.1
   ATP + 5'-Phosphoribosylformylglycinamidine → ADP + Phosphate + H+ + AIR  (cytosol)
   KEGG R04208

32. xanthine:NAD+ oxidoreductase, EC 1.1.1.204, 1.17.1.4
   NADH + H+ + Urate → H2O + NAD + XAN  (cytosol)
   KEGG R02103

Genes: SKUN_RS02015, SKUN_RS01380, SKUN_RS03965, SKUN_RS00860, SKUN_RS05470, SKUN_RS01200, SKUN_RS03960, SKUN_RS06105, SKUN_RS05825, SKUN_RS00855, SKUN_RS05035, SKUN_RS05820, SKUN_RS07880, SKUN_RS00905